One subsystem of Model Exported from COBRA Toolbox (duartetorreserick/Genome-scale_metabolic_reconstruction), a genome-scale metabolic model of an organism or community that the file does not name: 3 reactions and 4 genes.
The model file names no subsystems; reactions are grouped by the subsystem or pathway that their identifiers have in BiGG, VMH, KEGG or MetaCyc, so a group may be only a fragment of its pathway.

- 2 H+ + oxygen + 2 a reduced ferredoxin [iron-sulfur] cluster + a [glycerolipid]-oleate → 2 H2O + a [glycerolipid]-linoleate + 2 an oxidized ferredoxin [iron-sulfur] cluster in the cytosol. RXN-16036 (EC 1.14.19.23), encoded by G_PHVUL.003G156600 [PHVUL.003G156600].
- CoA + a [glycerolipid]-linoleate → linoleoyl-CoA + a glycerolipid in the cytosol. RXN-16045 (EC 2.3.1.23), no gene assigned.
- 2 H+ + oxygen + 2 a ferrocytochrome b5 + a [glycerolipid]-oleate → 2 H2O + a [glycerolipid]-linoleate + 2 a ferricytochrome b5 in the cytosol. RXN-9669 (EC 1.14.19.22), encoded by G_PHVUL.007G023400 [PHVUL.007G023400] or G_PHVUL.007G259500 [PHVUL.007G259500] or G_PHVUL.001G142100 [PHVUL.001G142100].

Genes: G_PHVUL.003G156600, G_PHVUL.007G023400, G_PHVUL.007G259500, G_PHVUL.001G142100

Subsystem: linoleate biosynthesis I (plants)